Sphingolipid metabolism - Streptococcus suis D9 (serotype 7)
KEGG pathway ssq00600
Organism: Streptococcus suis D9 (serotype 7) (Prokaryotes > Bacteria > Bacilli > Streptococcus)
Genes are placed on KEGG's reference pathway by orthology. The organism may not use every step.
Class: Metabolism > Lipid metabolism

[Reactions]
- Digalactosylceramide => Galactosylceramide. Digalactosylceramide + H2O <=> Galactosylceramide + D-Galactose (R04019, EC 3.2.1.22). Catalysed by alpha-galactosidase: SSUD9_0177, SSUD9_1551.
- Gangliotriaosylceramide-II3 sulfate => Lactosylceramide sulfate. Gangliotriaosylceramide-II3 sulfate + H2O <=> Lactosylceramide sulfate + N-Acetyl-D-galactosamine (R12963, EC 3.2.1.52). Catalysed by hexosaminidase: SSUD9_0794.
- Globoside => alpha-D-Galactosyl-(1->4)-beta-D-galactosyl-(1->4)-beta-D-glucosyl-(1<->1)-ceramide. alpha-D-Galactosyl-(1->4)-beta-D-galactosyl-(1->4)-beta-D-glucosyl-(1<->1)-ceramide + N-Acetyl-D-galactosamine <=> Globoside + H2O (R04184, EC 3.2.1.52). Catalysed by hexosaminidase: SSUD9_0794.
- alpha-D-Galactosyl-(1->4)-beta-D-galactosyl-(1->4)-beta-D-glucosyl-(1<->1)-ceramide => Lactosylceramide. alpha-D-Galactosyl-(1->4)-beta-D-galactosyl-(1->4)-beta-D-glucosyl-(1<->1)-ceramide + H2O <=> D-Galactose + Lactosylceramide (R03618, EC 3.2.1.22). Catalysed by alpha-galactosidase: SSUD9_0177, SSUD9_1551.
- N-Acetyl-D-galactosaminyl-(N-acetylneuraminyl)-D-galactosyl-D-glucosylceramide => GM3. N-Acetyl-D-galactosaminyl-(N-acetylneuraminyl)-D-galactosyl-D-glucosylceramide + H2O <=> GM3 + N-Acetyl-D-galactosamine (R04586, EC 3.2.1.52). Catalysed by hexosaminidase: SSUD9_0794.
- GA2 => Lactosylceramide. GA2 + H2O <=> Lactosylceramide + N-Acetyl-D-galactosamine (R03492, EC 3.2.1.52). Catalysed by hexosaminidase: SSUD9_0794.
